Reactions with no subsystem in [Ruminococcus] sp. CAG:17 / Blautia sp. 2789STDY5608880 (metagenomic species pangenome msp_0065) (part 2 of 3)
Subsystem of Gut microbiome atlas model msp_0065, a genome-scale metabolic model of [Ruminococcus] sp. CAG:17 / Blautia sp. 2789STDY5608880 (metagenomic species pangenome msp_0065). It holds 513 reactions.

- Glycerol-3-phosphate + Palmitoyl-ACP => ACP + 1-hexadecanoyl-sn-glycerol 3-phosphate in the cytosol. glycerol-3-phosphate acyltransferase (C16:0) (EC 2.3.1.15), no gene assigned.
- Palmitoyl-ACP + 1-hexadecanoyl-sn-glycerol 3-phosphate => ACP + 1,2-dihexadecanoyl-sn-glycerol 3-phosphate in the cytosol. 1-hexadecanoyl-sn-glycerol 3-phosphate O-acyltransferase (n-C16:0) (EC 2.3.1.51), no gene assigned.
- H2O + 1-hexadecanoyl-sn-glycerol 3-phosphate => H+ + Glycerol-3-phosphate + Palmitate in the cytosol. Lysophospholipase L1 (2-acylglycerophosphotidate, n-C16:0) (periplasm) (EC 3.1.1.5), no gene assigned.
- Glycerol-3-phosphate + Hexadecenoyl-ACP => ACP + 1-hexadec-9-enoyl-sn-glycerol 3-phosphate in the cytosol. glycerol-3-phosphate acyltransferase (C16:1) (EC 2.3.1.15), no gene assigned.
- Hexadecenoyl-ACP + 1-hexadec-9-enoyl-sn-glycerol 3-phosphate => ACP + 1,2-dihexadec-9-enoyl-sn-glycerol 3-phosphate in the cytosol. 1-hexadec-7-enoyl-sn-glycerol 3-phosphate O-acyltransferase (n-C16:1) (EC 2.3.1.51), no gene assigned.
- H2O + 1-hexadec-9-enoyl-sn-glycerol 3-phosphate => H+ + Glycerol-3-phosphate + hexadecenoate in the cytosol. Lysophospholipase L1 (2-acylglycerophosphotidate, n-C16:1) (periplasm) (EC 3.1.1.5), no gene assigned.
- Glycerol-3-phosphate + Octadecanoyl-ACP => ACP + 1-octadecanoyl-sn-glycerol 3-phosphate in the cytosol. glycerol-3-phosphate acyltransferase (C18:0) (EC 2.3.1.15), no gene assigned.
- Octadecanoyl-ACP + 1-octadecanoyl-sn-glycerol 3-phosphate => ACP + 1,2-dioctadecanoyl-sn-glycerol 3-phosphate in the cytosol. 1-octadecanoyl-sn-glycerol 3-phosphate O-acyltransferase (n-C18:0) (EC 2.3.1.51), no gene assigned.
- H2O + 1-octadecanoyl-sn-glycerol 3-phosphate => H+ + Glycerol-3-phosphate + ocdca in the cytosol. Lysophospholipase L1 (2-acylglycerophosphotidate, n-C18:0) (periplasm) (EC 3.1.1.5), no gene assigned.
- Glycerol-3-phosphate + Palmitoyl-CoA => CoA + 1-hexadecanoyl-sn-glycerol 3-phosphate in the cytosol. palmitoyl-glycerol-3-phosphate O-acyltransferase (EC 2.3.1.15), no gene assigned.
- Palmitoyl-CoA + 1-hexadecanoyl-sn-glycerol 3-phosphate => CoA + 1,2-dihexadecanoyl-sn-glycerol 3-phosphate in the cytosol. palmitoyl-1-acylglycerol-3-phosphate O-acyltransferase (EC 2.3.1.51), no gene assigned.
- Glycerol-3-phosphate + fa11coa => CoA + 1-isoheptadecanoyl-sn-glycerol 3-phosphate in the cytosol. isoheptadecanoyl-glycerol-3-phosphate O-acyltransferase (EC 2.3.1.15), no gene assigned.
- fa11coa + 1-isoheptadecanoyl-sn-glycerol 3-phosphate => CoA + 1,2-diisoheptadecanoyl-sn-glycerol 3-phosphate in the cytosol. isoheptadecanoyl-1-acylglycerol-3-phosphate O-acyltransferase (EC 2.3.1.51), no gene assigned.
- Glycerol-3-phosphate + fa12coa => CoA + 1-anteisoheptadecanoyl-sn-glycerol 3-phosphate in the cytosol. anteisoheptadecanoyl-glycerol-3-phosphate O-acyltransferase (EC 2.3.1.15), no gene assigned.
- fa12coa + 1-anteisoheptadecanoyl-sn-glycerol 3-phosphate => CoA + 1,2-dianteisoheptadecanoyl-sn-glycerol 3-phosphate in the cytosol. anteisoheptadecanoyl-1-acylglycerol-3-phosphate O-acyltransferase (EC 2.3.1.51), no gene assigned.
- Glycerol-3-phosphate + fa1coa => CoA + 1-isotetradecanoyl-sn-glycerol 3-phosphate in the cytosol. isotetradecanoyl-glycerol-3-phosphate O-acyltransferase (EC 2.3.1.15), no gene assigned.
- fa1coa + 1-isotetradecanoyl-sn-glycerol 3-phosphate => CoA + 1,2-diisotetradecanoyl-sn-glycerol 3-phosphate in the cytosol. isotetradecanoyl-1-acylglycerol-3-phosphate O-acyltransferase (EC 2.3.1.51), no gene assigned.
- Glycerol-3-phosphate + fa3coa => CoA + 1-isopentadecanoyl-sn-glycerol 3-phosphate in the cytosol. isopentadecanoyl-glycerol-3-phosphate O-acyltransferase (EC 2.3.1.15), no gene assigned.
- fa3coa + 1-isopentadecanoyl-sn-glycerol 3-phosphate => CoA + 1,2-diisopentadecanoyl-sn-glycerol 3-phosphate in the cytosol. isopentadecanoyl-1-acylglycerol-3-phosphate O-acyltransferase (EC 2.3.1.51), no gene assigned.
- Glycerol-3-phosphate + fa4coa => CoA + 1-anteisopentadecanoyl-sn-glycerol 3-phosphate in the cytosol. anteisopentadecanoyl-glycerol-3-phosphate O-acyltransferase (EC 2.3.1.15), no gene assigned.
- fa4coa + 1-anteisopentadecanoyl-sn-glycerol 3-phosphate => CoA + 1,2-dianteisopentadecanoyl-sn-glycerol 3-phosphate in the cytosol. anteisopentadecanoyl-1-acylglycerol-3-phosphate O-acyltransferase (EC 2.3.1.51), no gene assigned.
- Glycerol-3-phosphate + fa6coa => CoA + 1-isohexadecanoyl-sn-glycerol 3-phosphate in the cytosol. isohexadecanoyl-glycerol-3-phosphate O-acyltransferase (EC 2.3.1.15), no gene assigned.
- fa6coa + 1-isohexadecanoyl-sn-glycerol 3-phosphate => CoA + 1,2-diisohexadecanoyl-sn-glycerol 3-phosphate in the cytosol. isohexadecanoyl-1-acylglycerol-3-phosphate O-acyltransferase (EC 2.3.1.51), no gene assigned.
- ATP + CoA + H+ + ocdca => PPi + AMP + strcoa in the cytosol. fatty-acid-CoA ligase (octadecanoate transport via vectoral Co-A coupling) (EC 6.2.1.3), no gene assigned.
- strcoa + 1-octadecanoyl-sn-glycerol 3-phosphate => CoA + 1,2-dioctadecanoyl-sn-glycerol 3-phosphate in the cytosol. stearoyl-1-acylglycerol-3-phosphate O-acyltransferase (EC 2.3.1.51), no gene assigned.
- ATP + CoA + H+ + hexadecenoate => PPi + AMP + Hexadecenoyl-CoA in the cytosol. fatty-acid-CoA ligase (hexadecenoate transport via vectoral Co-A coupling) (EC 6.2.1.3), no gene assigned.
- Myristoyl-CoA + 1-tetradecanoyl-sn-glycerol 3-phosphate => CoA + 1,2-ditetradecanoyl-sn-glycerol 3-phosphate in the cytosol. myristoyl-1-acylglycerol-3-phosphate O-acyltransferase (EC 2.3.1.51), no gene assigned.
- ATP + CoA + H+ + octadecenoate => PPi + AMP + Octadecenoyl-CoA in the cytosol. fatty-acid-CoA ligase (octadecenoate transport via vectoral Co-A coupling) (EC 6.2.1.3), no gene assigned.
- H2O + 1-tetradec-7-enoyl-sn-glycerol 3-phosphate => H+ + Glycerol-3-phosphate + tetradecenoate in the cytosol. Lysophospholipase L1 (2-acylglycerophosphotidate, n-C14:1) (periplasm) (EC 3.1.1.5), no gene assigned.
- ATP + CoA + H+ + tetradecenoate => PPi + AMP + Tetradecenoyl-CoA in the cytosol. fatty-acid-CoA ligase (tetradecenoate transport via vectoral Co-A coupling) (EC 6.2.1.3), no gene assigned.
- Dodecanoyl-ACP + 1-dodecanoyl-sn-glycerol 3-phosphate => ACP + 1,2-didodecanoyl-sn-glycerol 3-phosphate in the cytosol. 1-tetradecanoyl-sn-glycerol 3-phosphate O-acyltransferase (n-C12:0) (EC 2.3.1.51), no gene assigned.
- H2O + 1-dodecanoyl-sn-glycerol 3-phosphate => H+ + Glycerol-3-phosphate + ddca in the cytosol. Lysophospholipase L1 (2-acylglycerophosphotidate, n-C12:0) (periplasm) (EC 3.1.1.5), no gene assigned.
- ATP + CoA + H+ + ddca => PPi + AMP + Lauroyl-CoA in the cytosol. fatty-acid-CoA ligase (dodecanoate transport via vectoral Co-A coupling) (EC 6.2.1.3), no gene assigned.
- NAD + CoA + 3-Oxo-2-methylpropanoate => NADH + CO2 + Propionyl-CoA in the cytosol. 2-Methyl-3-oxopropanoate:NAD+ oxidoreductase (CoA-propanoylating) (EC 1.2.1.27), no gene assigned.
- H2O + Glycerone-phosphate => Phosphate + H+ + Glycerone in the cytosol. Glycerone phosphate phosphohydrolase (alkaline optimum) (EC 3.1.3.1), no gene assigned.
- 2 S + Dethiobiotin => BIOT + H2S in the cytosol. Dethiobiotin:sulfur sulfurtransferase (EC 2.8.1.6), no gene assigned.
- ATP + H+ + BIOT + Apo-[acetyl-CoA carboxylase] => PPi + AMP + Holo-[acetyl-CoA carboxylase] in the cytosol. Biotin:apo-[acetyl-CoA:carbondioxide ligase (ADP-forming)] ligase (EC 6.3.4.15), no gene assigned.
- NADH + Dulcose => NAD + 3 H+ + Galactose in the cytosol. D-Galactose:NAD+ 1-oxidoreductase (EC 1.1.1.21), no gene assigned.
- beta D-Galactose <=> Galactose in the cytosol. aldose-1-epimerase (EC 5.1.3.3), no gene assigned.
- NADPH + Dulcose => NADP + 3 H+ + Galactose in the cytosol. D-Galactose:NADP+ 1-oxidoreductase (EC 1.1.1.21), no gene assigned.
- H2O + sn-glycero-3-Phospho-1-inositol => Glycerol-3-phosphate + L-Inositol in the cytosol. sn-Glycero-3-phospho-1-inositol glycerophosphohydrolase (EC 3.1.4.44, 3.1.4.46), no gene assigned.
- 5-10-Methylenetetrahydrofolate + FADH2 <=> FAD + 5-Methyltetrahydrofolate in the cytosol. 5-Methyltetrahyfrofolate:(acceptor) oxidoreductase (EC 1.5.1.20, 1.7.99.5), no gene assigned.
- H2O + S-Ribosylhomocysteine => D-Ribose + Homocysteine in the cytosol. S-(5-deoxy-D-ribos-5-yl)-L-homocysteine homocysteine-lyase (EC 4.4.1.21), no gene assigned.
- H2O + Nebularine <=> D-Ribose + Purine in the cytosol. N-D-ribosylpurine ribohydrolase (EC 3.2.2.1), no gene assigned.
- Phosphate + H+ + Nebularine <=> Purine + Ribose 1-phosphate in the cytosol. Purine nucleoside:orthophosphate ribosyltransferase (EC 2.4.2.1), no gene assigned.
- Phosphate + N-D-Ribosylpyrimidine <=> Pyrimidine + Ribose 1-phosphate in the cytosol. Pyrimidine-nucleoside:orthophosphate alpha-D-ribosyltransferase (EC 2.4.2.2), no gene assigned.
- Citrate <=> Isocitrate in the cytosol. citrate hydro-lyase (EC 4.2.1.3), no gene assigned.
- ATP + CELB => ADP + cellobiose 6-phoshate in the cytosol. ATP:cellobiose 6-phosphotransferase (EC 2.7.1.85), no gene assigned.
- H2O + cellobiose 6-phoshate => D-Glucose + D-glucose-6-phosphate in the cytosol. 6-Phospho-beta-D-glucosyl-(1,4)-D-gluxose glucohydrolase (EC 3.2.1.86), no gene assigned.
- Maltose + Maltohexaose <=> D-Glucose + Maltoheptaose in the cytosol. Amylomaltase (maltohexaose) (EC 2.4.1.25), no gene assigned.
- ATP + D-Glucose => ADP + beta-D-Glucose 6-phosphate in the cytosol. Glucokinase (EC 2.7.1.2), no gene assigned.
- H2O + alpha-Methyl-D-glucoside <=> D-Glucose + Methanol in the cytosol. beta-glucosidase (methyl-alpha-D-glucoside) (EC 3.2.1.21), no gene assigned.
- H2O + beta-Methylglucoside <=> D-Glucose + Methanol in the cytosol. beta-glucosidase (EC 3.2.1.21), no gene assigned.
- H2O + Protein glutamate methyl ester <=> H+ + Methanol + Protein glutamate in the cytosol. Protein-L-glutamate-O4-methyl-ester acylhydrolase (EC 3.1.1.61), no gene assigned.
- S-Adenosyl-L-methionine + Protein glutamate => S-Adenosyl-homocysteine + Protein glutamate methyl ester in the cytosol. S-Adenosyl-L-methionine:protein-L-glutamate O-methyltransferase (EC 2.1.1.80), no gene assigned.
- CELB <=> D-Glucosyl-D-mannose in the cytosol. Cellobiose 2-epimerase (EC 5.1.3.11), no gene assigned.
- H2O + Lactose-6-phosphate => Phosphate + H+ + LACT in the cytosol. Lactose 6-phosphate galactohydrolase (EC 3.2.1.23), no gene assigned.
- H2O + LACT => D-Glucose + Galactose in the cytosol. Lactose galactohydrolase (EC 3.2.1.108, 3.2.1.23), no gene assigned.
- NADH + H+ + 2-Butenoate => NAD + Butyrate in the cytosol. butanoate:NAD+ delta2-oxidoreductase (EC 1.3.1.31), no gene assigned.
- H2O + Brachiose => 2 D-Glucose in the cytosol. Isomaltose 6-alpha-D-glucanohydrolase (EC 3.2.1.10), no gene assigned.
- H2O + Pyrimidine 5'-nucleotide => 3 H+ + ribose-5-phosphate + Pyrimidine in the cytosol. Pyrimidine-5'-nucleotide phosphoribo(deoxyribo)hydrolase (EC 3.2.2.10), no gene assigned.
- H2O + N-D-Ribosylpyrimidine => H+ + D-Ribose + Pyrimidine in the cytosol. N-D-Ribosylpyrimidine ribohydrolase (EC 3.2.2.8), no gene assigned.
- NADPH + H+ + 5-Dehydroshikimate => NADP + Shikimate in the cytosol. Shikimate:NADP+ 5-oxidoreductase (EC 1.1.1.25), no gene assigned.
- H2O + Allantoin => H+ + Allantoate in the cytosol. Allantoin amidohydrolase (EC 3.5.2.5), no gene assigned.
- 2 H2O + 2 H+ + Allantoate => CO2 + 2 NH3 + Ureidoglycolate in the cytosol. allantoate amidohydrolase (EC 3.5.3.9), no gene assigned.
- Succinate + Cystathionine <=> L-Cysteine + O-Succinyl-L-homoserine in the cytosol. O-Succinyl-L-homoserine succinate-lyase (adding cysteine) (EC 2.5.1.48, 4.2.99.9), no gene assigned.
- Glycine + H+ + L-Cysteine + D-Xylulose5-phosphate + O-Acetyl-L-homoserine => 3 H2O + CO2 + NH3 + Pyruvate + Acetate + GABA + 4-Methyl-5--2-phosphoethyl-thiazole in the cytosol. thiazole phosphate synthesis (xylulose 5-phosphate), yeast-specific, no gene assigned.
- NADH + H+ + 2-Oxopropanal => NAD + Lactaldehyde in the cytosol. Lactaldehyde:NAD+ 1-oxidoreductase (EC 1.1.1.21), no gene assigned.
- NADPH + H+ + Lactaldehyde => NADP + 1,2-Propanediol in the cytosol. Propane-1,2-diol:NAD+ 1-oxidoreductase (EC 1.1.1.21), no gene assigned.
- H2O + 3-Lysolecithin => Carboxylic acid + H+ + Glycerophosphocholine in the cytosol. 2-Acyl-sn-glycero-3-phosphocholine acylhydrolase (EC 3.1.1.5), no gene assigned.
- H2O + Oleate => (R)-10-Hydroxystearate in the cytosol. (R)-10-Hydroxystearate 10-hydro-lyase (EC 4.2.1.53), no gene assigned.
- H2O + D-O-Phosphoserine => Phosphate + H+ + D-Serine in the cytosol. D-O-Phosphoserine phosphohydrolase (EC 3.1.3.3), no gene assigned.
- H2O + NAD + 2-Propyn-1-al => NADH + 2 H+ + Propynoate in the cytosol. 2-Propyn-1-al:NAD+ oxidoreductase (EC 1.2.1.3), no gene assigned.
- dTDPglucose <=> dTDP-galactose in the cytosol. dTDPglucose 4-epimerase (EC 5.1.3.2), no gene assigned.
- 2-Oxo-3-hydroxyisovalerate => ALCTT in the cytosol. 2-Acetolactate methylmutase (EC 5.4.99.3, 1.1.1.86), no gene assigned.
- H2O + 3'-Ribonucleotide => Phosphate + H+ + Ribonucleoside in the cytosol. 3'-Ribonucleotide phosphohydrolase (EC 3.1.3.6), no gene assigned.
- H2O + O2 + 2,5-Dihydroxypyridine => Formate + 2 H+ + Maleamate in the cytosol. 2,5-Dihydroxypyridine:oxygen 5,6-oxidoreductase (EC 1.13.11.9), no gene assigned.
- H2O + Formyl-L-methionyl peptide <=> Formate + H+ + Methionyl peptide in the cytosol. Formyl-L-methionyl peptide amidohydrolase (EC 3.5.1.88), no gene assigned.
- H2O + 2',3'-Cyclic nucleotide => Nucleoside 3'-phosphate in the cytosol. Nucleoside-2',3'-cyclic-phosphate 3'-nucleotidohydrolase (EC 3.1.4.16), no gene assigned.
- H2O + Galactosylglycerol => Glycerol + Galactose in the cytosol. Galactosylglycerol galactohydrolase (EC 3.2.1.23), no gene assigned.
- H2O + Digalactosylceramide => Galactose + Cerebroside in the cytosol. Digalactosylceramide galactohydrolase (EC 3.2.1.22), no gene assigned.
- H2O + N-Acetylmuramoyl-Ala <=> L-Alanine + N-Acetyl-D-muramoate in the cytosol. N-Acetylmuramoyl-Ala amidohydrolase (EC 3.5.1.28), no gene assigned.
- H2O + N-Acetylmuramoyl-Ala <=> L-Alanine + N-Acetylmuramate in the cytosol. N-Acetylmuramoyl-Ala amidohydrolase (EC 3.5.1.28), no gene assigned.
- H2O + Globoside => N-Acetyl-D-chondrosamine + Trihexosylceramide in the cytosol. Trihexosylceramide N-acetylhexosaminohydrolase (EC 3.2.1.52), no gene assigned.
- 3-Phospho-D-erythronate <=> H2O + Phosphoenol-4-deoxy-3-tetrulosonate in the cytosol. 3-Phospho-D-erythronate hydro-lyase (EC 4.2.1.11), no gene assigned.
- NADP + Phosphate + L-Glutamate1-semialdehyde <=> NADPH + L-Glutamyl 1-phosphate in the cytosol. (S)-4-Amino-5-oxopentanoate:NADP+ 5-oxidoreductase (EC 1.2.1.41), no gene assigned.
- H2O + Glycodeoxycholate <=> Glycine + Deoxycholate in the cytosol. Glycodeoxycholate amidohydrolase (EC 3.5.1.24), no gene assigned.
- Glycine + H+ + Lipoamide <=> CO2 + S-aminomethyldihydrolipoamide in the cytosol. glycine-cleavage complex (lipoamide), mitochondrial (EC 1.4.4.2), no gene assigned.
- H2O + Taurodeoxycholate <=> Taurine + Deoxycholate in the cytosol. Taurodeoxycholate amidohydrolase (EC 3.5.1.24), no gene assigned.
- H2O + 1-Alkenylglycerophosphocholine => H+ + Glycerophosphocholine + Alkenate in the cytosol. 1-(1-Alkenyl)-sn-glycero-3-phosphocholine acylhydrolase (EC 3.1.1.5), no gene assigned.
- UDP-galactose + N-Acetyllactosamine <=> UDP + alpha-D-Galactosyl-1,3-beta-D-galactosyl-1,4-N-acetyl-D-glucosamine in the cytosol. UDPgalactose:beta-D-galactosyl-1,4-N-acetyl-D-glucosamine (EC 2.4.1.87), no gene assigned.
- UDP-galactose + beta-D-Galactosyl-beta-1,4-N-acetyl-D-glucosaminylglycopeptide <=> UDP + alpha-D-Galactosyl-1,3-D-galactosylbeta-1,4-N-acetyglucosaminyl- glycopeptide in the cytosol. UDPgalactose:beta-D-galactosyl-beta-1,4-N-acetyl-D-glucosaminyl- (EC 2.4.1.87), no gene assigned.
- H2O + ATP + Selenomethionine <=> Phosphate + PPi + Se-Adenosylselenomethionine in the cytosol. ATP:L-methione S-adenosyltransferase (EC 2.5.1.6), no gene assigned.
- NADPH + H+ + GDP-4-oxo-L-rhamnose => NADP + GDP-L-rhamnose in the cytosol. dTDP-6-deoxy-L-mannose:NADP+ 4-oxidoreductase (EC 1.1.1.133), no gene assigned.
- NAD + 5beta-Cholestane-3alpha,7alpha,26-triol <=> NADH + H+ + 3alpha,7alpha-Dihydroxy-5beta-cholestan-26-al in the cytosol. rxn03282 (EC 1.1.1.1), no gene assigned.
- H2O + NAD + 3alpha,7alpha-Dihydroxy-5beta-cholestan-26-al => NADH + 2 H+ + 3alpha,7alpha-Dihydroxy-5beta-cholestanate in the cytosol. 3alpha,7alpha-Dihydroxy-5beta-cholestan-26-al:NAD+ oxidoreductase (EC 1.2.1.3), no gene assigned.
- 2 H2O + 4 H+ + Bilirubin-bisglucuronoside => 2 Glucuronate + D-Urobilinogen in the cytosol. Bilirubin beta-diglucuronide glucuronosohydrolase (EC 3.2.1.31), no gene assigned.
- 2 H2O + 6 H+ + Bilirubin-bisglucuronoside + Donor <=> 2 Glucuronate + D-Urobilinogen + Oxidized donor in the cytosol. Bilirubin beta-diglucuronide glucuronosohydrolase (EC 1.-.-.-, 3.2.1.31), no gene assigned.
- ATP + NH3 + Undecaprenyl-diphospho-N-acetylmuramoyl--N-acetylglucosamine-L-ala-D-glu-meso-2-6-diaminopimeloyl-D-ala-D-ala => ADP + Phosphate + H+ + Undecaprenyl-diphospho-N-acetylmuramoyl-(N-acetylglucosamine)-L-alanyl-D-glutaminyl-meso-2,6-diaminopimeloyl-D-alanyl-D-alanine in the cytosol. Undecaprenyl-diphospho-N-acetylmuramoyl-(N-acetylglucosamine)- (EC 6.3.1.2), no gene assigned.
- H2O + GA1 => Galactose + GA2 in the cytosol. Gal-beta1->3GalNAc-beta1->4Gal-beta1->4Glc-beta1->1'Cer (EC 3.2.1.23), no gene assigned.
- H2O + GA2 => N-Acetyl-D-chondrosamine + LacCer in the cytosol. beta-D-Galactosyl-1,4-beta-D-glucosylceramide (EC 3.2.1.52), no gene assigned.
- trans-3-Chloro-2-propene-1-ol => 2 H+ + 3-Chloroallyl aldehyde in the cytosol. rxn03548 (EC 1.1.1.1), no gene assigned.
- H2O + 3-Chloroallyl aldehyde => 3 H+ + cis-3-Chloroacrylic acid in the cytosol. ADPglucose:sn-glycerol-3-phosphate 2-beta-D-glucosyltransferase (EC 1.2.1.3), no gene assigned.
- cis-3-Chloro-2-propene-1-ol => 2 H+ + 3-Chloroallyl aldehyde in the cytosol. rxn03549 (EC 1.1.1.1), no gene assigned.
- H2O + 2-Hydroxy-5-methyl-cis,cis-muconic semialdehyde => Formate + H+ + 2-Oxohex-trans-4-enoate in the cytosol. 2-Hydroxy-5-methyl-cis,cis-muconic semialdehyde formylhydrolase (EC 3.7.1.9), no gene assigned.
- Phosphate + H+ + Lacto-N-biose <=> N-Acetyl-D-glucosamine + D-Galactose 1-phosphate in the cytosol. beta-D-Galactopyranosyl-(13)-N-acetyl-D-hexosamine:phosphate (EC 2.4.1.211), no gene assigned.
- H2O + D-Galactose 1-phosphate => Phosphate + H+ + Galactose in the cytosol. D-galactose 1-phosphatase (EC 3.1.3.10), no gene assigned.
- Isopentenyldiphosphate + all-trans-Hexaprenyl diphosphate => PPi + all-trans-Heptaprenyl diphosphate in the cytosol. trans-hexaprenyltranstransferase (EC 2.5.1.30), no gene assigned.
- ATP + DKH <=> ADP + DKHP in the cytosol. ATP:5-dehydro-2-deoxy-D-gluconate 6-phosphotransferase (EC 2.7.1.92), no gene assigned.
- NADP + (S)-3-Sulfolactate <=> NADPH + H+ + 3-Sulfopyruvate in the cytosol. (R)-2-Hydroxyacid:NADP+ oxidoreductase (EC 1.1.1.272), no gene assigned.
- NADPH + H+ + GDP-4-keto-6-L-deoxygalactose => NADP + GDP-L-fucose in the cytosol. rxn04866 (EC 1.1.1.271), no gene assigned.
- GDP-L-fucose + beta-D-Galactosyl-R <=> GDP + alpha-L-Fucosyl-1,2-beta-D-galactosyl-R in the cytosol. GDP-L-fucose:beta-D-galactosyl-R 2-fucosyltransferase (EC 2.4.1.69), no gene assigned.
- NADH + H+ + L-Sorbose => NAD + L-Iditol in the cytosol. L-iditol:NAD+ 2-oxidoreductase (EC 1.1.1.14), no gene assigned.
- Isopentenyldiphosphate + all trans Decaprenyl diphosphate => PPi + Bactoprenyl diphosphate in the cytosol. di-trans,poly-cis-decaprenyl-diphosphate:isopentenyl-diphosphate (EC 2.5.1.31), no gene assigned.
- Undecaprenyl-diphospho-N-acetylmuramoyl--N-acetylglucosamine-L-ala-D-glu-meso-2-6-diaminopimeloyl-D-ala-D-ala + two linked disacharide pentapeptide murein units (uncrosslinked, middle of chain) <=> Bactoprenyl diphosphate + three linked disacharide pentapeptide murein units (uncrosslinked, middle of chain) in the cytosol. murein polymerizing transglycosylase 2 (three linked units), no gene assigned.
- three linked disacharide pentapeptide murein units (uncrosslinked, middle of chain) <=> 2 D-Alanine + three disacharide linked murein units (pentapeptide crosslinked tetrapeptide (A2pm->D-ala) tetrapeptide corsslinked tetrapeptide (A2pm->D-ala)) (middle of chain) in the cytosol. murein crosslinking transpeptidase 1A:(A2pm->D-ala) (periplasm), no gene assigned.
- H2O + two disacharide linked murein units, pentapeptide crosslinked tetrapeptide (A2pm->D-ala) (middle of chain) <=> D-Alanine + two disacharide linked murein units, tetrapeptide corsslinked tetrapeptide (A2pm->D-ala) (middle of chain) in the cytosol. murein D,D-carboxypeptidase (murein5px4p) (periplasm) (EC 3.4.16.4), no gene assigned.
- H2O + three disacharide linked murein units (pentapeptide crosslinked tetrapeptide (A2pm->D-ala) tetrapeptide corsslinked tetrapeptide (A2pm->D-ala)) (middle of chain) <=> D-Alanine + three disacharide linked murein units (tetrapeptide crosslinked tetrapeptide (A2pm->D-ala) & tetrapeptide corsslinked tetrapeptide (A2pm->D-ala)) (middle of chain) in the cytosol. murein D,D-carboxypeptidase (murein5px4px4p) (periplasm) (EC 3.4.16.4), no gene assigned.
- H2O + two linked disacharide pentapeptide murein units (uncrosslinked, middle of chain) <=> D-Alanine + two linked disacharide pentapeptide and tetrapeptide murein units (uncrosslinked, middle of chain) in the cytosol. murein D,D-carboxypeptidase (murein5p5p) (periplasm) (EC 3.4.16.4), no gene assigned.
- H2O + two linked disacharide pentapeptide and tetrapeptide murein units (uncrosslinked, middle of chain) <=> D-Alanine + two linked disacharide tetrapeptide murein units (uncrosslinked, middle of chain) in the cytosol. murein D,D-carboxypeptidase (murein5p4p) (periplasm) (EC 3.4.16.4), no gene assigned.
- H2O + two linked disacharide pentapeptide and tripeptide murein units (uncrosslinked, middle of chain) <=> D-Alanine + two linked disacharide tetrapeptide and tripeptide murein units (uncrosslinked, middle of chain) in the cytosol. murein D,D-carboxypeptidase (murein5p3p) (periplasm) (EC 3.4.16.4), no gene assigned.
- H2O + two linked disacharide tetrapeptide and tripeptide murein units (uncrosslinked, middle of chain) <=> D-Alanine + two linked disacharide tripeptide murein units (uncrosslinked, middle of chain) in the cytosol. murein L,D-carboxypeptidase (murein4p3p) (periplasm) (EC 3.4.17.13), no gene assigned.
- H2O + two disacharide linked murein units, pentapeptide crosslinked tetrapeptide (A2pm->D-ala) (middle of chain) <=> two linked disacharide pentapeptide and tetrapeptide murein units (uncrosslinked, middle of chain) in the cytosol. murein D,D-endopeptidase (murein5px4p) (periplasm), no gene assigned.
- H2O + 5'-Ribonucleotide => Phosphate + H+ + Ribonucleoside in the cytosol. 5'-ribonucleotide phosphohydrolase (EC 3.1.3.5), no gene assigned.
- H2O + Cyanate => Carbamate in the cytosol. carbamate hydro-lyase (EC 4.2.1.104), no gene assigned.
- ATP + CoA + H+ + fa1 => PPi + AMP + fa1coa in the cytosol. FACOAL140(ISO) (EC 6.2.1.3), no gene assigned.
- ATP + CoA + H+ + fa4 => PPi + AMP + fa4coa in the cytosol. FACOAL150(anteiso) (EC 6.2.1.3), no gene assigned.
- ATP + CoA + H+ + fa3 => PPi + AMP + fa3coa in the cytosol. FACOAL150(ISO) (EC 6.2.1.3), no gene assigned.
- ATP + CoA + H+ + fa6 => PPi + AMP + fa6coa in the cytosol. FACOAL160(ISO) (EC 6.2.1.3), no gene assigned.
- ATP + CoA + H+ + fa12 => PPi + AMP + fa12coa in the cytosol. FACOAL170(anteiso) (EC 6.2.1.3), no gene assigned.
- ATP + CoA + H+ + fa11 => PPi + AMP + fa11coa in the cytosol. FACOAL170(ISO) (EC 6.2.1.3), no gene assigned.
- H2O2 + 2 Cl- + 2 RH <=> 2 H2O + 2 RCl in the cytosol. Chloride:hydrogen-peroxide oxidoreductase (EC 1.11.1.10), no gene assigned.
- H2O + Acyl-CoA => CoA + Carboxylic acid + H+ in the cytosol. Acyl-CoA hydrolase (EC 3.1.2.18, 3.1.2.19, 3.1.2.20), no gene assigned.
- H2O + NAD + RCHO => NADH + Carboxylic acid + 2 H+ in the cytosol. Aldehyde:NAD+ oxidoreductase (EC 1.2.1.3), no gene assigned.
- H2O + Acyl phosphate => Phosphate + Carboxylic acid + 2 H+ in the cytosol. Acyl phosphate phosphohydrolase (EC 3.6.1.7), no gene assigned.
- NADH + H+ + Ketone => NAD + Secondary alcohol in the cytosol. Secondary_alcohol:NAD+ oxidoreductase (EC 1.1.1.1), no gene assigned.
- NADPH + H+ + RCHO => NADP + 1-Alcohol in the cytosol. primary_alcohol:NADP+ oxidoreductase (EC 1.1.1.2, 1.1.1.71), no gene assigned.
- H2O + 1-Haloalkane <=> H+ + 1-Alcohol + Halide in the cytosol. 1-Haloalkane halidohydrolase (EC 3.8.1.5), no gene assigned.
- H2O + (S)-2-Haloacid <=> 2 H+ + Halide + (R)-2-Hydroxyacid in the cytosol. (S)-2-haloacid halidohydrolase (EC 3.8.1.2, 3.8.1.10), no gene assigned.
- H2O + Phosphate monoester => Phosphate + Alcohol + H+ in the cytosol. Orthophosphoric-monoester phosphohydrolase (alkaline optimum) (EC 3.1.3.1, 3.1.3.2), no gene assigned.
- 2 S-Adenosyl-L-methionine + S + Dethiobiotin => 2 L-Methionine + BIOT + 2 5'-Deoxyadenosine in the cytosol. Dethiobiotin:sulfur sulfurtransferase (EC 2.8.1.6), no gene assigned.
- S-Adenosyl-L-methionine + Dihydroflavodoxin + [Formate C-acetyltransferase]-glycine <=> L-Methionine + 5'-Deoxyadenosine + Flavodoxin semiquinone + [Formate C-acetyltransferase]-glycin-2-yl radical in the cytosol. Formate acetyltransferase-glycine (EC 1.97.1.4), no gene assigned.
- H2O + L-Methionine + trdox <=> trdrd + L-Methionine (S)-S-oxide in the cytosol. L-methionine:thioredoxin-disulfide S-oxidoreductase (EC 1.8.4.11, 1.8.4.13), no gene assigned.
- H2S2O3 + O-Acetyl-L-serine + trdrd => Acetate + Sulfite + L-Cysteine + trdox in the cytosol. cysteine synthase (Thiosulfate) (EC 4.2.99.8, 2.5.1.47, 2.5.1.49), no gene assigned.
- H2O + trdox + Peptide-L-methionine <=> trdrd + Peptide-L-methionine (S)-S-oxide in the cytosol. peptide-L-methionine:thioredoxin-disulfide S-oxidoreductase (EC 1.8.4.11), no gene assigned.
- trdrd + Ribonucleoside diphosphate => H2O + 2'-Deoxyribonucleoside diphosphate + trdox in the cytosol. 2'-Deoxyribonucleoside diphosphate:oxidized-thioredoxin (EC 1.17.4.1), no gene assigned.
- Ribonucleoside triphosphate + trdrd => H2O + 2'-Deoxyribonucleoside triphosphate + trdox in the cytosol. 2'-Deoxyribonucleoside triphosphate:oxydized-thioredoxin (EC 1.17.4.2), no gene assigned.
- 2 NADH + H+ + L-Histidine => H2O + 2 NAD + L-Histidinal in the cytosol. L-Histidinal:NAD+ oxidoreductase (EC 1.1.1.23), no gene assigned.
- 2 H2O + Lecithin => 2 Carboxylic acid + 2 H+ + Glycerophosphocholine in the cytosol. 2-Lysophosphatidylcholine acylhydrolase (EC 3.1.1.5), no gene assigned.
- O2 + (S)-2-Hydroxyacid => H2O2 + 2-Oxo acid in the cytosol. (S)-2-Hydroxy-acid:oxygen 2-oxidoreductase (EC 1.1.3.15), no gene assigned.
- NADH + NH3 + 2-Oxo acid => H2O + NAD + alpha-Amino acid in the cytosol. rxn05778 (EC 1.4.1.1, 1.4.1.2, 1.4.1.3, 1.4.1.4, 1.4.1.5, 1.4.1.7, 1.4.1.8, 1.4.1.9, 1.4.1.10, 1.4.1.12, 1.4.1.15, 1.4.1.19, 1.4.1.20), no gene assigned.
- NADPH + NH3 + 2-Oxo acid => H2O + NADP + alpha-Amino acid in the cytosol. rxn05779 (EC 1.4.1.1, 1.4.1.2, 1.4.1.3, 1.4.1.4, 1.4.1.5, 1.4.1.7, 1.4.1.8, 1.4.1.9, 1.4.1.10, 1.4.1.12, 1.4.1.15, 1.4.1.19, 1.4.1.20), no gene assigned.
- H2O + Triglyceride => Carboxylic acid + H+ + 1,2-Diacyl-sn-glycerol in the cytosol. triacylglycerol acylhydrolase (EC 3.1.1.3, 3.1.1.34, 3.1.1.79), no gene assigned.
- H2O + 1,2-Diacyl-sn-glycerol => Carboxylic acid + H+ + 2-Glyceride in the cytosol. 1,2-Diacyl-sn-glycerol acylhydrolase (EC 3.1.1.3), no gene assigned.
- NADH + H+ + trans-2,3-Dehydroacyl-[acyl-carrier protein] => NAD + Acyl-[acyl-carrier protein] in the cytosol. acyl-[acyl-carrier-protein]:NAD+ oxidoreductase (EC 1.3.1.9), no gene assigned.
- NADH + H+ + Q => NAD + QH2 in the cytosol. NADH:ubiquinone oxidoreductase (EC 1.6.5.3), no gene assigned.
- UDP-N-acetylglucosamine + 1-Phosphatidyl-myo-inositol <=> UDP + N-Acetyl-D-glucosaminylphosphatidylinositol in the cytosol. UDP-N-acetyl-D-glucosamine:phosphatidylinositol (EC 2.4.1.198), no gene assigned.
- UDP-galactose + beta-D-Galactosyl-1,4-N-acetyl-D-glucosaminyl-R <=> UDP + alpha-D-Galactosyl-1,3-beta-D-galactosyl-1,4-N-acetyl-D- glucosaminyl-R in the cytosol. UDPgalactose:beta-D-galactosyl-1,4-N-acetyl-D-glucosaminide (EC 2.4.1.87), no gene assigned.
- S-Adenosyl-L-methionine + DNA adenine => S-Adenosyl-homocysteine + H+ + DNA 6-methylaminopurine in the cytosol. rxn06285 (EC 2.1.1.72), no gene assigned.
- tRNA uridine => tRNA pseudouridine in the cytosol. tRNA-uridine uracilmutase (EC 5.4.99.12), no gene assigned.
- H2O + alpha-L-Fucoside => Alcohol + L-Fucose in the cytosol. alpha-L-fucoside fucohydrolase (EC 3.2.1.51), no gene assigned.
- (R)-3-Hydroxyacyl-CoA <=> H2O + cis-2,3-Dehydroacyl-CoA in the cytosol. (3R)-3-Hydroxyacyl-CoA hydro-lyase (EC 4.2.1.17), no gene assigned.
- S-Adenosyl-L-methionine + Phospholipid olefinic fatty acid => S-Adenosyl-homocysteine + H+ + Phospholipid cyclopropane fatty acid in the cytosol. S-Adenosyl-L-methionine:unsaturated-phospholipid methyltransferase (EC 2.1.1.79), no gene assigned.
- H2O + ADP-D-ribosyl-[dinitrogen reductase] <=> ADP-D-ribose + [Dinitrogen reductase] in the cytosol. ADP-D-ribosyl-[dinitrogen reductase] ADPribosylhydrolase (EC 3.2.2.24), no gene assigned.
- 5-10-Methylenetetrahydrofolate + FADH2 + tRNA UpsiC => FAD + Tetrahydrofolate + tRNA TpsiC in the cytosol. 5,10-Methylenetetrahydrofolate:tRNA-UpsiC (EC 2.1.1.74), no gene assigned.
- Base Q + tRNA guanine => H+ + Guanine + tRNA queuine in the cytosol. tRNA-guanine:queuine tRNA-ribosyltransferase (EC 2.4.2.29), no gene assigned.
- H2O + Monoamide of a dicarboxylic acid => NH3 + Dicarboxylate in the cytosol. Monoamide of a dicarboxylic acid amidohydrolase (EC 3.5.1.3), no gene assigned.
- H2O + Monocarboxylic acid amide => NH3 + Carboxylic acid in the cytosol. Monocarboxylic acid amide amidohydrolase (EC 3.5.1.4), no gene assigned.
- UDP-glucose + (Glycerophosphate)n <=> UDP + alpha-D-Glucosylpoly(glycerol phosphate) in the cytosol. UDPglucose:poly(glycerol-phosphate) alpha-D-glucosyltransferase (EC 2.4.1.52), no gene assigned.
- H2O + S-(2-Hydroxyacyl)glutathione => GSH + 2-Hydroxy carboxylate in the cytosol. S-(2-Hydroxyacyl)glutathione hydrolase (EC 3.1.2.6), no gene assigned.
- 2 GSH + 2 H+ + Arsenate <=> H2O + Oxidized glutathione + Arsenite in the cytosol. arsenate reductase (EC 1.20.4.1), no gene assigned.
- S-Adenosyl-L-methionine + Protein L-isoaspartate => S-Adenosyl-homocysteine + Protein L-isoaspartate methyl ester in the cytosol. S-Adenosyl-L-methionine:protein-L-isoaspartate O-methyltransferase (EC 2.1.1.77), no gene assigned.
- H2O + N-Substituted aminoacyl-tRNA => H+ + tRNA + N-Substituted amino acid in the cytosol. Aminoacyl-tRNA aminoacylhydrolase (EC 3.1.1.29), no gene assigned.
- H2O + DGDG => Galactose + MGDG in the cytosol. Digalactosyl-diacylglycerol galactohydrolase (EC 3.2.1.22), no gene assigned.
- H2O + GM1 => Galactose + GM2 in the cytosol. D-Galactosyl-N-acetyl-D-galactosaminyl-(N-acetylneuraminyl)-D- (EC 3.2.1.23), no gene assigned.
- H2O + Cyanoglycoside => D-Glucose + Cyanohydrin in the cytosol. Cyanoglycoside glucohydrolase (EC 3.2.1.21), no gene assigned.
- cis-3-Chloro-2-propene-1-ol => 2 H+ + cis-3-Chloroallyl aldehyde in the cytosol. rxn06889 (EC 1.1.1.1), no gene assigned.
- 2 H+ + O2- + Reduced rubredoxin <=> H2O2 + Oxidized rubredoxin in the cytosol. rubredoxin:superoxide oxidoreductase (EC 1.15.1.2), no gene assigned.
- H2O + H+ + N-Carbamoyl-L-amino acid <=> CO2 + NH3 + L-Amino acid in the cytosol. N-carbamoyl-L-amino acid amidohydrolase (EC 3.5.1.87), no gene assigned.
- H2O + Amide => NH3 + Carboxylic acid in the cytosol. rxn07056 (EC 3.5.1.1, 3.5.1.2, 3.5.1.3, 3.5.1.4, 3.5.1.5, 3.5.1.6, 3.5.1.12, 3.5.1.19, 3.5.1.20, 3.5.1.29, 3.5.1.30, 3.5.1.35, 3.5.1.38, 3.5.1.42, 3.5.1.43, 3.5.1.44), no gene assigned.
- NH3 + Amide => H2O + H+ + Amidines in the cytosol. rxn07059 (EC 3.5.3.5, 3.5.3.6, 3.5.3.9, 3.5.3.12, 3.5.3.13), no gene assigned.
- NADH + H+ + Chinone => NAD + Quinol in the cytosol. NADH:quinone oxidoreductase (EC 1.6.5.2), no gene assigned.
- 2 GTP <=> 2 PPi + cdiGMP in the cytosol. rxn07846 (EC 4.6.1.-), no gene assigned.